One subsystem of AGORA2 Streptococcus agalactiae GB00865, a genome-scale metabolic model of Streptococcus agalactiae GB00865, version 2.01: 6 reactions and 5 genes.

1. ATP:1D-Myo-Inositol-1, 3, 4, 6-Tetrakisphosphate 5-Phosphotransferase, EC 2.7.1.140
   ATP + myo-inositol 1,3,4,6-tetrakisphosphate(8-) → ADP + H+ + myo-inositol 1,3,4,5,6-pentakisphosphate(10-)  (cytosol)
   Genes: WP_000604238.1 or SAG0341_RS115390

2. myo-Inositol-hexakisphosphate 6-phosphohydrolase
   H2O + myo-inositol hexakisphosphate(12-) ⇌ myo-inositol 1,3,4,5,6-pentakisphosphate(10-) + phosphate  (cytosol)
   Genes: SAG0341_RS113395

3. Myo-Inositol 1-Phosphatase, EC 3.1.3.25
   H2O + 1D-myo-inositol 1-phosphate(2-) → myo-inositol + phosphate  (cytosol)
   Genes: SAG0341_RS119290

4. Myo-Inositol 3-Phosphatase, EC 3.1.3.25
   H2O + 1D-myo-inositol 3-phosphate(2-) → myo-inositol + phosphate  (cytosol)
   Genes: SAG0341_RS119290

5. Myo-Inositol 4-Phosphatase, EC 3.1.3.25
   H2O + 1D-myo-inositol 4-phosphate(2-) → myo-inositol + phosphate  (cytosol)
   Genes: SAG0341_RS119290

6. ATP:1-phosphatidyl-1D-myo-inositol-4-phosphate 5-phosphotransferase
   ATP + 1-phosphatidyl-1D-myo-inositol 4-phosphate(3-) ⇌ ADP + H+ + phosphatidylinositol 4,5-bisphosphate  (cytosol)
   Genes: QOR44_RS03075 [WP_001127193.1]

Subsystem: Inositol phosphate metabolism